1122992.3 (emmamglass/bacterialvaginosis_interactions): Monoterpenoid biosynthesis
Organism: Hoylesella timonensis 4401737 = DSM 22865 = JCM 15640
3 reactions and 1 gene.
The model file names no subsystems; reactions are grouped by the subsystem or pathway that their identifiers have in BiGG, VMH, KEGG or MetaCyc, so a group may be only a fragment of its pathway.

1. (-)-Limonene,NADPH:oxygen oxidoreductase (6-hydroxylating) (rxn01786_c), EC 1.14.13.48
   Limonene + NADPH + O2 + H+ => (-)-trans-Carveol + H2O + NADP  (cytosol)
   Genes: ag:AAC25032

2. Carveol Dehydrogenase (rxn19263_c), EC 1.1.1.243
   NADP + (-)-trans-Carveol <=> Carvol + NADPH + H+  (cytosol)
   Genes: ag:AAC25032

3. (-)-Limonene,NADPH:oxygen oxidoreductase (7-hydroxylating) (rxn01788_c), EC 1.14.13.49
   NADPH + O2 + H+ + Limonene => Perillyl alcohol + H2O + NADP  (cytosol)
   Genes: ag:AAC25032